One subsystem of lane122s000521_bin.2.p (franciscozorrilla/soil_auxo), a genome-scale metabolic model of an organism or community that the file does not name: 23 reactions and 20 genes.
The model file names no subsystems; reactions are grouped by the subsystem or pathway that their identifiers have in BiGG, VMH, KEGG or MetaCyc, so a group may be only a fragment of its pathway.

1. Adenylosuccinate synthase, EC 6.3.4.4
   L-Aspartate + GTP + IMP => N6-(1,2-Dicarboxyethyl)-AMP + GDP + 2 H+ + Phosphate  (cytosol)
   Genes: NODE_18_length_103561_cov_12_080805_91

2. Adenylsuccinate lyase, EC 4.3.2.2
   N6-(1,2-Dicarboxyethyl)-AMP <=> AMP + Fumarate  (cytosol)
   Genes: NODE_1_length_999778_cov_11_915455_162

3. Adenylosuccinate lyase, EC 4.3.2.2
   (S)-2-[5-Amino-1-(5-phospho-D-ribosyl)imidazole-4-carboxamido]succinate <=> 5-Amino-1-(5-Phospho-D-ribosyl)imidazole-4-carboxamide + Fumarate  (cytosol)
   Genes: NODE_1_length_999778_cov_11_915455_162

4. Phosphoribosylaminoimidazolecarboxamide formyltransferase, EC 2.1.2.3
   10-Formyltetrahydrofolate + 5-Amino-1-(5-Phospho-D-ribosyl)imidazole-4-carboxamide <=> 5-Formamido-1-(5-phospho-D-ribosyl)imidazole-4-carboxamide + 5,6,7,8-Tetrahydrofolate  (cytosol)
   Genes: NODE_3_length_467404_cov_12_136510_76

5. IMP cyclohydrolase, EC 2.1.2.3, 3.5.4.10
   H2O + IMP <=> 5-Formamido-1-(5-phospho-D-ribosyl)imidazole-4-carboxamide  (cytosol)
   Genes: NODE_3_length_467404_cov_12_136510_76

6. Phosphoribosylglycinamide formyltransferase, EC 2.1.2.2
   10-Formyltetrahydrofolate + N1-(5-Phospho-D-ribosyl)glycinamide <=> N2-Formyl-N1-(5-phospho-D-ribosyl)glycinamide + H+ + 5,6,7,8-Tetrahydrofolate  (cytosol)
   Genes: NODE_1_length_999778_cov_11_915455_504

7. Phosphoribosylformylglycinamidine synthase, EC 6.3.5.3
   ATP + N2-Formyl-N1-(5-phospho-D-ribosyl)glycinamide + L-Glutamine + H2O => ADP + 2-(Formamido)-N1-(5-phospho-D-ribosyl)acetamidine + L-Glutamate + 2 H+ + Phosphate  (cytosol)
   Genes: NODE_1_length_999778_cov_11_915455_171

8. Phosphoribosylaminoimidazole synthase, EC 6.3.3.1
   ATP + 2-(Formamido)-N1-(5-phospho-D-ribosyl)acetamidine => ADP + 5-amino-1-(5-phospho-D-ribosyl)imidazole + H+ + Phosphate  (cytosol)
   Genes: NODE_1_length_999778_cov_11_915455_503

9. Aspartate carbamoyltransferase, EC 2.1.3.2
   L-Aspartate + Carbamoyl phosphate => N-Carbamoyl-L-aspartate + H+ + Phosphate  (cytosol)
   Genes: NODE_1_length_999778_cov_11_915455_315

10. Dihydroorotase, EC 3.5.2.3
   (S)-Dihydroorotate + H2O <=> N-Carbamoyl-L-aspartate + H+  (cytosol)
   Genes: NODE_1_length_999778_cov_11_915455_316 or NODE_6_length_288160_cov_12_578424_68

11. CTP synthase (glutamine), EC 6.3.4.2
   ATP + L-Glutamine + H2O + UTP => ADP + CTP + L-Glutamate + 2 H+ + Phosphate  (cytosol)
   Genes: NODE_1_length_999778_cov_11_915455_54

12. Dihydoorotic acid dehydrogenase (quinone8)
   (S)-Dihydroorotate + Ubiquinone-8 => Orotate + Ubiquinol-8  (cytosol)
   Genes: NODE_6_length_288160_cov_12_578424_161

13. Orotate phosphoribosyltransferase, EC 2.4.2.10
   Orotidine 5'-phosphate + Diphosphate <=> Orotate + 5-Phospho-alpha-D-ribose 1-diphosphate  (cytosol)
   Genes: NODE_6_length_288160_cov_12_578424_73

14. Glutamine phosphoribosyldiphosphate amidotransferase, EC 2.4.2.14
   L-Glutamine + H2O + 5-Phospho-alpha-D-ribose 1-diphosphate => L-Glutamate + Diphosphate + 5-Phospho-beta-D-ribosylamine  (cytosol)
   Genes: NODE_1_length_999778_cov_11_915455_556

15. Phosphoribosylglycinamide synthase, EC 6.3.4.13
   ATP + Glycine + 5-Phospho-beta-D-ribosylamine <=> ADP + N1-(5-Phospho-D-ribosyl)glycinamide + H+ + Phosphate  (cytosol)
   Genes: NODE_1_length_999778_cov_11_915455_503 or NODE_1_length_999778_cov_11_915455_955

16. Dihydroorotic acid (menaquinone-8)
   (S)-Dihydroorotate + Menaquinone 8 => Menaquinol 8 + Orotate  (cytosol)
   Genes: NODE_6_length_288160_cov_12_578424_161

17. Dihydoorotic acid dehydrogenase  irreversible, EC 1.3.99.11
   (S)-Dihydroorotate + O2 => Hydrogen peroxide + Orotate  (cytosol)
   Genes: NODE_4_length_347019_cov_11_498882_57

18. IMP dehydrogenase, EC 1.1.1.205
   H2O + IMP + NAD+ => H+ + NADH + Xanthosine 5'-phosphate  (cytosol)
   Genes: NODE_15_length_130094_cov_11_853150_69

19. GMP synthase, EC 6.3.5.2
   ATP + Ammonium + Xanthosine 5'-phosphate => AMP + GMP + 2 H+ + Diphosphate  (cytosol)
   Genes: NODE_24_length_85679_cov_12_026273_11

20. GMP synthase, EC 6.3.5.2
   ATP + L-Glutamine + H2O + Xanthosine 5'-phosphate => AMP + L-Glutamate + GMP + 2 H+ + Diphosphate  (cytosol)
   Genes: NODE_13_length_162456_cov_11_902758_67 or NODE_24_length_85679_cov_12_026273_11

21. Orotidine-5'-phosphate decarboxylase, EC 4.1.1.23
   H+ + Orotidine 5'-phosphate => CO2 + UMP  (cytosol)
   Genes: NODE_13_length_162456_cov_11_902758_89

22. Phosphoribosylaminoimidazolesuccinocarboxamide synthase, EC 6.3.2.6
   5-amino-1-(5-phospho-D-ribosyl)imidazole-4-carboxylate + L-Aspartate + ATP => (S)-2-[5-Amino-1-(5-phospho-D-ribosyl)imidazole-4-carboxamido]succinate + ADP + H+ + Phosphate  (cytosol)
   Genes: NODE_1_length_999778_cov_11_915455_168

23. YUMP synthetase
   Alpha-D-Ribose 5-phosphate + Uracil <=> H2O + Pseudouridine 5 phosphate  (cytosol)

Genes: NODE_1_length_999778_cov_11_915455_162, NODE_18_length_103561_cov_12_080805_91, NODE_3_length_467404_cov_12_136510_76, NODE_1_length_999778_cov_11_915455_315, NODE_1_length_999778_cov_11_915455_54, NODE_6_length_288160_cov_12_578424_161, NODE_4_length_347019_cov_11_498882_57, NODE_1_length_999778_cov_11_915455_316, NODE_6_length_288160_cov_12_578424_68, NODE_1_length_999778_cov_11_915455_504, NODE_1_length_999778_cov_11_915455_556, NODE_24_length_85679_cov_12_026273_11, NODE_13_length_162456_cov_11_902758_67, NODE_15_length_130094_cov_11_853150_69, NODE_13_length_162456_cov_11_902758_89, NODE_6_length_288160_cov_12_578424_73, NODE_1_length_999778_cov_11_915455_503, NODE_1_length_999778_cov_11_915455_955, NODE_1_length_999778_cov_11_915455_168, NODE_1_length_999778_cov_11_915455_171

Subsystem: Purine and Pyrimidine Biosynthesis